C5-Branched dibasic acid metabolism in Mycobacterium bovis (strain BCG / Pasteur 1173P2)
Subsystem of Path2Models BMID000000140720, a genome-scale metabolic model of Mycobacterium bovis (strain BCG / Pasteur 1173P2). It holds 5 reactions and 13 genes.
The model assigns no subsystems; reactions are grouped by the KEGG pathway of their KEGG reaction, so a group may be only a fragment of its pathway. Arrows are two-way because the pipeline did not curate directions.

1. R03898 (MNXR15483_i), EC 4.2.1.35
   H2O + citraconate(2-) ⇌ D-erythro-3-methylmalate(2-)  (intracellular)
   Genes: BCG_3008c or BCG_3009c

2. (2R,3S)-3-methylmalate:NAD+ oxidoreductase (MNXR14719_i), EC 1.1.1.85, 1.1.1.n5
   NADH(2-) + CO(2) + 2-oxobutanoate ⇌ D-erythro-3-methylmalate(2-) + NAD(+)  (intracellular)
   Genes: BCG_3016c

3. (R)-2-Methylmalate hydro-lyase (MNXR7636_i), EC 4.2.1.35
   H2O + citraconate(2-) ⇌ D-citramalate(2-)  (intracellular)
   Genes: BCG_3008c or BCG_3009c

4. pyruvate:pyruvate acetaldehydetransferase (decarboxylating) (MNXR392_i), EC 2.2.1.6, 4.1.3.18
   H(+) + 2 pyruvate ⇌ CO(2) + 2-acetyllactate  (intracellular)
   Genes: BCG_1855 or BCG_3024c or BCG_3025c or BCG_3535c or BCG_3573c or MetaCyc_GJW7_3066_MONOMER or MetaCyc_GJW7_3067_MONOMER or MetaCyc_GJW7_3578_MONOMER

5. Itaconate:CoA ligase (ADP-forming) (MNXR3139_i), EC 6.2.1.5
   CoA + itaconate(2-) + ATP ⇌ itaconyl-CoA(5-) + ADP + phosphate  (intracellular)
   Genes: BCG_1005 or BCG_1006